AGORA2 Salmonella enterica subsp enterica serovar Javiana str CFSAN001992: N-glycan degradation
Organism: Salmonella enterica subsp enterica serovar Javiana str CFSAN001992
7 reactions and 9 genes.

reaction | equation | compartment | EC | gene rule | PMID
alpha-L-fucoside fucohydrolase | alpha-L-Fucoside + Water ⇌ L-fucose + alcohol | cytosol | - | WP_001527504.1 | -
CMP-N-acetylneuraminate:alpha-N-acetylneuraminyl-2,3-beta-D-galactoside alpha-2,8-N-acetylneuraminyltransferase | CMP-N-acetyl-beta-neuraminate(2-) + alpha-N-acetylneuraminosyl-(2->3)-beta-D-galactosyl-(1->4)-beta-D-glucosylceramide(1-) ⇌ CMP + GD3 + proton | cytosol | - | WP_000348074.1 or SEEJ0720_RS45425 | -
CMP-N-acetylneuraminate:alpha-N-acetylneuraminyl-2,3-beta-D-galactoside alpha-2,8-N-acetylneuraminyltransferase | alpha-N-Acetylneuraminyl-2,3-beta-D-galactosyl-R + CMP-N-acetyl-beta-neuraminate(2-) ⇌ alpha-N-Acetylneuraminyl-2,8-alpha-N-acetylneuraminyl-2,3-beta-D- galactosyl-R + CMP + proton | cytosol | - | WP_000348074.1 or SEEJ0720_RS45425 | -
Acylneuraminyl hydrolase | N-acetylneuraminate + GT1b ⇌ GQ1 + Water | cytosol | - | WP_023226448.1 or SEEJ0720_RS42255 or WP_000871554.1 | -
Acylneuraminyl hydrolase | N-acetylneuraminate + D-galactosyl-N-acylsphingosine + proton ⇌ N-Acetylneuraminyl-Galactosylceramide + Water | cytosol | - | WP_023226448.1 or WP_000871554.1 or SEEJ0720_RS42255 | -
Dolichyl-beta-D-mannosyl-phosphate dolichylphosphohydrolase | Dolichyl phosphate D-mannose, human liver homolog + 10 Water ⇌ dolichyl phosphate(2-) + 10 proton + 10 D-Mannose | cytosol | - | WP_000595626.1 | -
UDP-alpha-D-galactose:D-galactosyl-(1->4)-beta-D-glucosyl-R 3-beta-galactosyltransferase | D-Galactosyl-1,4-beta-D-glucosyl-R + UDP-D-galactose(2-) ⇌ D-Galactosyl-1,3-beta-D-galactosyl-1,4-beta-D-glucosyl-R + proton + UDP | cytosol | - | SEEJ0720_RS26015 or WP_001527566.1 | -

Genes: WP_001527504.1, WP_000348074.1, SEEJ0720_RS45425, WP_023226448.1, SEEJ0720_RS42255, WP_000871554.1, WP_000595626.1, SEEJ0720_RS26015, WP_001527566.1